Glutathione metabolism in Escherichia coli str. K-12 substr. MG1655
Subsystem of Published model iJO1366, a genome-scale metabolic model of Escherichia coli str. K-12 substr. MG1655. It holds 1 reaction and 1 gene.
The model file names no subsystems; reactions are grouped by the subsystem or pathway that their identifiers have in BiGG, VMH, KEGG or MetaCyc, so a group may be only a fragment of its pathway.

reaction | equation | compartment | EC | gene rule | PMID
glutathione peridoxase | 2 Reduced glutathione + Hydrogen peroxide -> Oxidized glutathione + 2 H2O | cytoplasm | 1.11.1.9 | btuE [b1710] | -